B_fragilis_HM_712 (behzadk/ParaGEM): Murein Biosynthesis
Organism: an organism or community that the file does not name
12 reactions and 7 genes.
The model file names no subsystems; reactions are grouped by the subsystem or pathway that their identifiers have in BiGG, VMH, KEGG or MetaCyc, so a group may be only a fragment of its pathway.

- N-Acetyl-D-mannosamine + H2O + Phosphoenolpyruvate → N-Acetylneuraminate + Phosphate in the cytosol. N-Acetylneuraminate pyruvate-lyase (EC 2.5.1.56), encoded by EIY42888_1.
- H2O + Two linked disacharide pentapeptide and tripeptide murein units (uncrosslinked, middle of chain) → D-Alanine + Two linked disacharide tetrapeptide and tripeptide murein units (uncrosslinked, middle of chain) in the periplasm. Murein D,D-carboxypeptidase (murein5p3p) (periplasm) (EC 3.4.16.4), encoded by EIY54519_1.
- 2 Undecaprenyl-diphospho-N-acetylmuramoyl-(N-acetylglucosamine)-L-ala-D-glu-meso-2,6-diaminopimeloyl-D-ala-D-ala [cytosol] → 2 H+ [cytosol] + 2 Undecaprenyl diphosphate [cytosol] + Two linked disacharide pentapeptide murein units (uncrosslinked, middle of chain) [periplasm]. Murein polymerizing transglycosylase, encoded by EIY47831_1 or EIY50575_1 or EIY53985_1.
- Two linked disacharide pentapeptide murein units (uncrosslinked, middle of chain) → D-Alanine + Two disacharide linked murein units, pentapeptide crosslinked tetrapeptide (A2pm->D-ala) (middle of chain) in the periplasm. Murein crosslinking transpeptidase 1A:(A2pm->D-ala) (periplasm), encoded by EIY40991_1.
- H2O + Two disacharide linked murein units, pentapeptide crosslinked tetrapeptide (A2pm->D-ala) (middle of chain) → D-Alanine + Two disacharide linked murein units, tetrapeptide corsslinked tetrapeptide (A2pm->D-ala) (middle of chain) in the periplasm. Murein D,D-carboxypeptidase (murein5px4p) (periplasm) (EC 3.4.16.4), encoded by EIY54519_1.
- Two linked disacharide pentapeptide murein units (uncrosslinked, middle of chain) → D-Alanyl-D-alanine + Two disacharide linked murein units, pentapeptide corsslinked tripeptide (A2pm->A2pm) (middle of chain) in the periplasm. Murein crosslinking transpeptidase 1B:(A2pm->A2pm) (periplasm), encoded by EIY40991_1.
- H2O + Two disacharide linked murein units, pentapeptide corsslinked tripeptide (A2pm->A2pm) (middle of chain) → D-Alanyl-D-alanine + Two disacharide linked murein units, tripeptide crosslinked tripeptide (A2pm->A2pm) (middle of chain) in the periplasm. Murein L,D-carboxypeptidase (murein5px3p) (periplasm) (EC 3.4.17.13), no gene assigned.
- H2O + Two linked disacharide pentapeptide murein units (uncrosslinked, middle of chain) → D-Alanine + Two linked disacharide pentapeptide and tetrapeptide murein units (uncrosslinked, middle of chain) in the periplasm. Murein D,D-carboxypeptidase (murein5p5p) (periplasm) (EC 3.4.16.4), encoded by EIY54519_1.
- H2O + Two linked disacharide pentapeptide and tetrapeptide murein units (uncrosslinked, middle of chain) → D-Alanine + Two linked disacharide tetrapeptide murein units (uncrosslinked, middle of chain) in the periplasm. Murein D,D-carboxypeptidase (murein5p4p) (periplasm) (EC 3.4.16.4), encoded by EIY54519_1.
- Undecaprenyl-diphospho-N-acetylmuramoyl-(N-acetylglucosamine)-L-ala-D-glu-meso-2,6-diaminopimeloyl-D-ala-D-ala [cytosol] + Two linked disacharide pentapeptide murein units (uncrosslinked, middle of chain) [periplasm] → H+ [cytosol] + Undecaprenyl diphosphate [cytosol] + Three linked disacharide pentapeptide murein units (uncrosslinked, middle of chain) [periplasm]. Murein polymerizing transglycosylase 2 (three linked units), encoded by EIY50575_1 or EIY53298_1.
- Three linked disacharide pentapeptide murein units (uncrosslinked, middle of chain) → 2 D-Alanine + Three disacharide linked murein units (pentapeptide crosslinked tetrapeptide (A2pm->D-ala) tetrapeptide corsslinked tetrapeptide (A2pm->D-ala)) (middle of chain) in the periplasm. Murein crosslinking transpeptidase 1A:(A2pm->D-ala) (periplasm), encoded by EIY40991_1.
- H2O + Three disacharide linked murein units (pentapeptide crosslinked tetrapeptide (A2pm->D-ala) tetrapeptide corsslinked tetrapeptide (A2pm->D-ala)) (middle of chain) → D-Alanine + Three disacharide linked murein units (tetrapeptide crosslinked tetrapeptide (A2pm->D-ala) & tetrapeptide corsslinked tetrapeptide (A2pm->D-ala)) (middle of chain) in the periplasm. Murein D,D-carboxypeptidase (murein5px4px4p) (periplasm) (EC 3.4.16.4), encoded by EIY54519_1.

Genes: EIY42888_1, EIY40991_1, EIY54519_1, EIY47831_1, EIY50575_1, EIY53985_1, EIY53298_1